AGORA2 Escherichia coli KTE14: Glycerophospholipid metabolism (part 2 of 2)
Organism: Escherichia coli KTE14
203 reactions and 70 genes.

- Glycerol 3-phosphate + H+ + fa1coa,Iso-C14:0 CoA Isotetradecanoyl-CoA -> 1-isotetradecanoyl-sn-glycerol 3-phosphate (12-methyl-tridecanoyl, iso-C14) + CoA in the cytosol. isotetradecanoyl-glycerol-3-phosphate O-acyltransferase (EC 2.3.1.15), encoded by (WP_001272796.1 or WCS_RS10560) or (WCS_RS15335 and WCS_RS03155).
- 1-isotetradecanoyl-sn-glycerol 3-phosphate (12-methyl-tridecanoyl, iso-C14) + fa1coa,Iso-C14:0 CoA Isotetradecanoyl-CoA -> CoA + H+ + 1,2-diisotetradecanoyl-sn-glycerol 3-phosphate (12-methyl-tridecanoyl, iso-C14) in the cytosol. isotetradecanoyl-1-acylglycerol-3-phosphate O-acyltransferase (EC 2.3.1.51), encoded by WCS_RS15525 or WP_000965722.1.
- CTP + H+ + 1,2-diisotetradecanoyl-sn-glycerol 3-phosphate (12-methyl-tridecanoyl, iso-C14) -> CDP-1,2-diisotetradecanoylglycerol (12-methyl-tridecanoyl, iso-C14) + Diphosphate in the cytosol. isotetradecanoyl-phosphatidate cytidylyltransferase (EC 2.7.7.41), encoded by WCS_RS01185 or WCS_RS07810 or WP_000922446.1.
- CDP-1,2-diisotetradecanoylglycerol (12-methyl-tridecanoyl, iso-C14) + Glycerol 3-phosphate -> CMP + H+ + Phosphatidylglycerophosphate (12-methyltridecanoyl, iso-C14) in the cytosol. isotetradecanoyl-CDPdiacylglycerolsn-glycerol-3-phosphate 3-phosphatidyltransferase (EC 2.7.8.5), encoded by WCS_RS01190 or WCS_RS21615 or WP_001160187.1.
- H2O + Phosphatidylglycerophosphate (12-methyltridecanoyl, iso-C14) -> Phosphatidylglycerol (12-methyltridecanoyl, iso-C14) + phosphate in the cytosol. isotetradecanoyl-Phosphatidylglycerophosphate phosphohydrolase (EC 3.1.3.27), encoded by (WP_000154044.1 or WCS_RS07320) or (WCS_RS01940 or WP_016232649.1).
- CDP-1,2-diisotetradecanoylglycerol (12-methyl-tridecanoyl, iso-C14) + L-serine -> CMP + H+ + Phosphatidylserine (12-methyl-tridecanoyl, iso-C14) in the cytosol. isotetradecanoyl-CDPdiacylglycerol-serine O-phosphatidyltransferase (EC 2.7.8.8), encoded by WCS_RS17795.
- H+ + Phosphatidylserine (12-methyl-tridecanoyl, iso-C14) -> CO2 + Phosphatidylethanolamine (12-methyl-tridecanoyl, iso-C14) in the cytosol. isotetradecanoyl-phosphatidylserine decarboxylase (EC 4.1.1.65), encoded by WCS_RS09945.
- Glycerol 3-phosphate + H+ + fa3coa,Iso-C15:0 CoA Isopentadecanoyl-CoA -> 1-isopentadecanoyl-sn-glycerol 3-phosphate (13-methyl-tetradecanoyl, iso-C15) + CoA in the cytosol. isopentadecanoyl-glycerol-3-phosphate O-acyltransferase (EC 2.3.1.15), encoded by (WCS_RS10560 or WP_001272796.1) or (WCS_RS15335 and WCS_RS03155).
- 1-isopentadecanoyl-sn-glycerol 3-phosphate (13-methyl-tetradecanoyl, iso-C15) + fa3coa,Iso-C15:0 CoA Isopentadecanoyl-CoA -> CoA + H+ + 1,2-diisopentadecanoyl-sn-glycerol 3-phosphate (13-methyl-tetradecanoyl, iso-C15) in the cytosol. isopentadecanoyl-1-acylglycerol-3-phosphate O-acyltransferase (EC 2.3.1.51), encoded by WP_000965722.1 or WCS_RS15525.
- CTP + H+ + 1,2-diisopentadecanoyl-sn-glycerol 3-phosphate (13-methyl-tetradecanoyl, iso-C15) -> CDP-1,2-diisopentadecanoylglycerol (13-methyl-tetradecanoyl, iso-C15) + Diphosphate in the cytosol. isopentadecanoyl-phosphatidate cytidylyltransferase (EC 2.7.7.41), encoded by WCS_RS01185 or WCS_RS07810 or WP_000922446.1.
- CDP-1,2-diisopentadecanoylglycerol (13-methyl-tetradecanoyl, iso-C15) + Glycerol 3-phosphate -> CMP + H+ + Phosphatidylglycerophosphate (13-methyltetradecanoyl, iso-C15) in the cytosol. isopentadecanoyl-CDPdiacylglycerolsn-glycerol-3-phosphate 3-phosphatidyltransferase (EC 2.7.8.5), encoded by WCS_RS21615 or WP_001160187.1 or WCS_RS01190.
- H2O + Phosphatidylglycerophosphate (13-methyltetradecanoyl, iso-C15) -> Phosphatidylglycerol (13-methyltetradecanoyl, iso-C15) + phosphate in the cytosol. isopentadecanoyl-Phosphatidylglycerophosphate phosphohydrolase (EC 3.1.3.27), encoded by (WCS_RS07320 or WP_000154044.1) or (WCS_RS01940 or WP_016232649.1).
- CDP-1,2-diisopentadecanoylglycerol (13-methyl-tetradecanoyl, iso-C15) + L-serine -> CMP + H+ + Phosphatidylserine (13-methyl-tetradecanoyl, iso-C15) in the cytosol. isopentadecanoyl-CDPdiacylglycerol-serine O-phosphatidyltransferase (EC 2.7.8.8), encoded by WCS_RS17795.
- H+ + Phosphatidylserine (13-methyl-tetradecanoyl, iso-C15) -> CO2 + Phosphatidylethanolamine (13-methyl-tetradecanoyl, iso-C15) in the cytosol. isopentadecanoyl-phosphatidylserine decarboxylase (EC 4.1.1.65), encoded by WCS_RS09945.
- Glycerol 3-phosphate + H+ + fa6coa,Iso-C16:0 CoA Isohexadecanoyl-CoA -> 1-isohexadecanoyl-sn-glycerol 3-phosphate (14-methyl-pentadecanoyl, iso-C16) + CoA in the cytosol. isohexadecanoyl-glycerol-3-phosphate O-acyltransferase (EC 2.3.1.15), encoded by (WCS_RS10560 or WP_001272796.1) or (WCS_RS15335 and WCS_RS03155).
- 1-isohexadecanoyl-sn-glycerol 3-phosphate (14-methyl-pentadecanoyl, iso-C16) + fa6coa,Iso-C16:0 CoA Isohexadecanoyl-CoA -> CoA + H+ + 1,2-diisohexadecanoyl-sn-glycerol 3-phosphate (14-methyl-pentadecanoyl, iso-C16) in the cytosol. isohexadecanoyl-1-acylglycerol-3-phosphate O-acyltransferase (EC 2.3.1.51), encoded by WCS_RS15525 or WP_000965722.1.
- CTP + H+ + 1,2-diisohexadecanoyl-sn-glycerol 3-phosphate (14-methyl-pentadecanoyl, iso-C16) -> CDP-1,2-diisohexadecanoylglycerol (14-methyl-pentadecanoyl, iso-C16) + Diphosphate in the cytosol. isohexadecanoyl-phosphatidate cytidylyltransferase (EC 2.7.7.41), encoded by WP_000922446.1 or WCS_RS01185 or WCS_RS07810.
- CDP-1,2-diisohexadecanoylglycerol (14-methyl-pentadecanoyl, iso-C16) + Glycerol 3-phosphate -> CMP + H+ + Phosphatidylglycerophosphate (14-methylpentadecanoyl, iso-C16) in the cytosol. isohexadecanoyl-CDPdiacylglycerolsn-glycerol-3-phosphate 3-phosphatidyltransferase (EC 2.7.8.5), encoded by WCS_RS01190 or WP_001160187.1 or WCS_RS21615.
- H2O + Phosphatidylglycerophosphate (14-methylpentadecanoyl, iso-C16) -> Phosphatidylglycerol (14-methylpentadecanoyl, iso-C16) + phosphate in the cytosol. isohexadecanoyl-Phosphatidylglycerophosphate phosphohydrolase (EC 3.1.3.27), encoded by (WP_000154044.1 or WCS_RS07320) or (WCS_RS01940 or WP_016232649.1).
- CDP-1,2-diisohexadecanoylglycerol (14-methyl-pentadecanoyl, iso-C16) + L-serine -> CMP + H+ + Phosphatidylserine (14-methyl-pentadecanoyl, iso-C16) in the cytosol. isohexadecanoyl-CDPdiacylglycerol-serine O-phosphatidyltransferase (EC 2.7.8.8), encoded by WCS_RS17795.
- H+ + Phosphatidylserine (14-methyl-pentadecanoyl, iso-C16) -> CO2 + Phosphatidylethanolamine (14-methyl-pentadecanoyl, iso-C16) in the cytosol. isohexadecanoyl-phosphatidylserine decarboxylase (EC 4.1.1.65), encoded by WCS_RS09945.
- Glycerol 3-phosphate + fa11coa, Iso-C17:0 CoA Isoheptadecanoyl-CoA -> 1-isoheptadecanoyl-sn-glycerol 3-phosphate (15-methyl-hexadecanoyl, iso-C17) + CoA in the cytosol. isoheptadecanoyl-glycerol-3-phosphate O-acyltransferase (EC 2.3.1.15), encoded by (WP_001272796.1 or WCS_RS10560) or (WCS_RS15335 and WCS_RS03155).
- 1-isoheptadecanoyl-sn-glycerol 3-phosphate (15-methyl-hexadecanoyl, iso-C17) + fa11coa, Iso-C17:0 CoA Isoheptadecanoyl-CoA -> CoA + 1,2-diisoheptadecanoyl-sn-glycerol 3-phosphate (15-methyl-hexadecanoyl, iso-C17) in the cytosol. isoheptadecanoyl-1-acylglycerol-3-phosphate O-acyltransferase (EC 2.3.1.51), encoded by WCS_RS15525 or WP_000965722.1.
- CTP + H+ + 1,2-diisoheptadecanoyl-sn-glycerol 3-phosphate (15-methyl-hexadecanoyl, iso-C17) -> CDP-1,2-diisoheptadecanoylglycerol (15-methyl-hexadecanoyl, iso-C17) + Diphosphate in the cytosol. isoheptadecanoyl-phosphatidate cytidylyltransferase (EC 2.7.7.41), encoded by WCS_RS07810 or WCS_RS01185 or WP_000922446.1.
- CDP-1,2-diisoheptadecanoylglycerol (15-methyl-hexadecanoyl, iso-C17) + Glycerol 3-phosphate -> CMP + H+ + Phosphatidylglycerophosphate (15-methyl-hexadecanoyl, iso-C17) in the cytosol. isoheptadecanoyl-CDPdiacylglycerolsn-glycerol-3-phosphate 3-phosphatidyltransferase (EC 2.7.8.5), encoded by WCS_RS01190 or WP_001160187.1 or WCS_RS21615.
- H2O + Phosphatidylglycerophosphate (15-methyl-hexadecanoyl, iso-C17) -> Phosphatidylglycerol (15-methyl-hexadecanoyl, iso-C17) + phosphate in the cytosol. isoheptadecanoyl-Phosphatidylglycerophosphate phosphohydrolase (EC 3.1.3.27), encoded by (WCS_RS07320 or WP_000154044.1) or (WCS_RS01940 or WP_016232649.1).
- CDP-1,2-diisoheptadecanoylglycerol (15-methyl-hexadecanoyl, iso-C17) + L-serine -> CMP + H+ + Phosphatidylserine (15-methyl-hexadecanoyl, iso-C17) in the cytosol. isoheptadecanoyl-CDPdiacylglycerol-serine O-phosphatidyltransferase (EC 2.7.8.8), encoded by WCS_RS17795.
- H+ + Phosphatidylserine (15-methyl-hexadecanoyl, iso-C17) -> CO2 + Phosphatidylethanolamine (15-methyl-hexadecanoyl, iso-C17) in the cytosol. isoheptadecanoyl-phosphatidylserine decarboxylase (EC 4.1.1.65), encoded by WCS_RS09945.
- Glycerol 3-phosphate + NAD+ <-> Dihydroxyacetone phosphate + H+ + NADH in the cytosol. Glycerol-3-Phosphate Dehydrogenase (NAD) (EC 1.1.1.94), encoded by WCS_RS12630 or WCS_RS12630.
- Dihydroxyacetone phosphate + H2O -> glycerone + phosphate in the cytosol. Alkaline Phosphatase (EC 3.1.3.1), encoded by WP_000814403.1 or WCS_RS07485.
- Acyl coenzyme A + Dihydroxyacetone phosphate <-> 1-acylglycerone 3-phosphate(2-) + CoA + H+ in the cytosol. Acyl-CoA:glycerone-phosphate O-acyltransferase, encoded by WCS_RS10705 or WP_001122777.1.
- Glycerol 3-phosphate + NADP+ -> Dihydroxyacetone phosphate + H+ + NADPH in the cytosol. glycerol-3-phosphate dehydrogenase (NADP) (EC 1.1.1.94), encoded by WCS_RS12630 or WCS_RS12630.
- Glycerol 3-phosphate + Ubiquinone-8 -> Dihydroxyacetone phosphate + Ubiquinol-8 in the cytosol. glycerol-3-phosphate dehydrogenase (ubiquinone-8) (EC 1.1.99.5), encoded by WP_016232340.1.
- Glycerol 3-phosphate + Menaquinone 8 -> Dihydroxyacetone phosphate + Menaquinol 8 in the cytosol. glycerol-3-phosphate dehydrogenase (menaquinone-8) (EC 1.1.99.5), encoded by WCS_RS13555 or ((WCS_RS19660 or WP_000857257.1) and (WCS_RS19655 or WP_001209927.1)).
- 2-Demethylmenaquinone 8 + Glycerol 3-phosphate -> 2-Demethylmenaquinol 8 + Dihydroxyacetone phosphate in the cytosol. glycerol-3-phosphate dehydrogenase (demethylmenaquinone-8) (EC 1.1.99.5), encoded by WCS_RS13555 or ((WP_001209927.1 or WCS_RS19655) and (WP_000857257.1 or WCS_RS19660)).
- FAD + Glycerol 3-phosphate -> Dihydroxyacetone phosphate + FADH2 in the cytosol. glycerol 3 phosphate dehydrogenase FAD irreversible, encoded by (WCS_RS19655 or WP_001209927.1) or WCS_RS13555 or (WCS_RS19660 or WP_000857257.1) or WP_016232340.1.
- CDP-1,2-ditetradecanoylglycerol + L-serine -> CMP + H+ + phosphatidylserine (ditetradecanoyl, n-C14:0) in the cytosol. Phosphatidylserine syntase (n-C14:0) (EC 2.7.8.8), encoded by WCS_RS17795.
- H+ + phosphatidylserine (ditetradecanoyl, n-C14:0) -> CO2 + phosphatidylethanolamine (ditetradecanoyl, n-C14:0) in the cytosol. Phosphatidylserine decarboxylase (n-C14:0) (EC 4.1.1.65), encoded by WCS_RS09945.
- N-Acyl-L-amino acid + H2O <-> R total + H+ + L-2-Amino acid in the cytosol. N-Acyl-L-amino-acid amidohydrolase, encoded by WP_001277801.1.
- ATP + CoA + Pimelate -> AMP + Pimeloyl-CoA + Diphosphate in the cytosol. 6-carboxyhexanoate-CoA ligase (EC 6.2.1.14), no gene assigned.
- 1,2-Diacyl-sn-glycerol (didodecanoyl, n-C12:0) + ATP -> ADP + H+ + 1,2-didodecanoyl-sn-glycerol 3-phosphate in the cytosol. diacylglycerol kinase (n-C12:0) (EC 2.7.1.107), encoded by WCS_RS10555 or WP_000002907.1.
- 1,2-Diacyl-sn-glycerol (ditetradecanoyl, n-C14:0) + ATP -> ADP + H+ + 1,2-ditetradecanoyl-sn-glycerol 3-phosphate in the cytosol. diacylglycerol kinase (n-C14:0) (EC 2.7.1.107), encoded by WCS_RS10555 or WP_000002907.1.
- 1,2-Diacyl-sn-glycerol (ditetradec-7-enoyl, n-C14:1) + ATP -> ADP + H+ + 1,2-ditetradec-7-enoyl-sn-glycerol 3-phosphate in the cytosol. diacylglycerol kinase (n-C14:1) (EC 2.7.1.107), encoded by WP_000002907.1 or WCS_RS10555.
- 1,2-Diacyl-sn-glycerol (dihexadecanoyl, n-C16:0) + ATP -> ADP + H+ + 1,2-dihexadecanoyl-sn-glycerol 3-phosphate in the cytosol. diacylglycerol kinase (n-C16:0) (EC 2.7.1.107), encoded by WCS_RS10555 or WP_000002907.1.
- 1,2-Diacyl-sn-glycerol (dihexadec-9-enoyl, n-C16:1) + ATP -> ADP + H+ + 1,2-dihexadec-9-enoyl-sn-glycerol 3-phosphate in the cytosol. diacylglycerol kinase (n-C16:1) (EC 2.7.1.107), encoded by WP_000002907.1 or WCS_RS10555.
- 1,2-Diacyl-sn-glycerol (dioctadecanoyl, n-C18:0) + ATP -> ADP + H+ + 1,2-dioctadecanoyl-sn-glycerol 3-phosphate in the cytosol. diacylglycerol kinase (n-C18:0) (EC 2.7.1.107), encoded by WCS_RS10555 or WP_000002907.1.
- 1,2-Diacyl-sn-glycerol (dioctadec-11-enoyl, n-C18:1) + ATP -> ADP + H+ + 1,2-dioctadec-11-enoyl-sn-glycerol 3-phosphate in the cytosol. diacylglycerol kinase (n-C18:1) (EC 2.7.1.107), encoded by WCS_RS10555 or WP_000002907.1.
- (2-Aminoethyl)phosphonate + CTP + H+ -> CMP-2-aminoethylphosphonate + Diphosphate in the cytosol. Ethanolamine-Phosphate Cytidylyltransferase (EC 2.7.7.14), encoded by WCS_RS05820.
- sn-Glycero-3-phosphocholine + H2O -> Choline + Glycerol 3-phosphate + H+ in the cytosol. Glycerophosphodiester Phosphodiesterase (Glycerophosphocholine) (EC 3.1.4.2, 3.1.4.46), encoded by (WP_000073613.1 or WP_000779105.1 or WCS_RS13460) or WCS_RS19670.
- Choline + NADP+ <-> betaine aldehyde + H+ + NADPH in the cytosol. Choline dehydrogenase (NADP), encoded by WCS_RS09440 or WP_001058802.1 or WP_000741518.1 or WCS_RS00850 or WCS_RS12735 or WCS_RS24425 or WCS_RS02235.
- cholesterol + Phosphatidylcholine -> lysophosphatidylcholine + cholesterol ester in the cytosol. Phosphatidylcholine:Sterol O-Acyltransferase (EC 2.3.1.43), encoded by WP_000524970.1 or WP_000118826.1 or WCS_RS05165.
- 2-Acyl-Sn-Glycero-3-Phosphocholine <-> lysophosphatidylcholine in the cytosol. Lysolecithin 2,3-acylmutase, encoded by WP_016232328.1 or WCS_RS14765.
- 1,2-Dianteisoheptadecanoyl-sn-glycerol + ATP -> ADP + H+ + 1,2-dianteisoheptadecanoyl-sn-glycerol 3-phosphate (14-methyl-hexadecanoyl, anteiso-C17) in the cytosol. anteisoheptadecanoyl-Diacylglycerol kinase (EC 2.7.1.107), encoded by WP_000002907.1 or WCS_RS10555.
- 1,2-Dianteisopentadecanoyl-sn-glycerol + ATP -> ADP + H+ + 1,2-dianteisopentadecanoyl-sn-glycerol 3-phosphate (12-methyl-tetradecanoyl, anteiso-C15) in the cytosol. anteisopentadecanoyl-Diacylglycerol kinase (EC 2.7.1.107), encoded by WP_000002907.1 or WCS_RS10555.
- 1,2-Diisoheptadecanoyl-sn-glycerol + ATP -> ADP + H+ + 1,2-diisoheptadecanoyl-sn-glycerol 3-phosphate (15-methyl-hexadecanoyl, iso-C17) in the cytosol. isoheptadecanoyl-Diacylglycerol kinase (EC 2.7.1.107), encoded by WCS_RS10555 or WP_000002907.1.
- 1,2-Diisohexadecanoyl-sn-glycerol + ATP -> ADP + H+ + 1,2-diisohexadecanoyl-sn-glycerol 3-phosphate (14-methyl-pentadecanoyl, iso-C16) in the cytosol. isohexadecanoyl-Diacylglycerol kinase (EC 2.7.1.107), encoded by WCS_RS10555 or WP_000002907.1.
- 1,2-Diisopentadecanoyl-sn-glycerol + ATP -> ADP + H+ + 1,2-diisopentadecanoyl-sn-glycerol 3-phosphate (13-methyl-tetradecanoyl, iso-C15) in the cytosol. isopentadecanoyl-Diacylglycerol kinase (EC 2.7.1.107), encoded by WP_000002907.1 or WCS_RS10555.
- 1,2-Diisotetradecanoyl-sn-glycerol + ATP -> ADP + H+ + 1,2-diisotetradecanoyl-sn-glycerol 3-phosphate (12-methyl-tridecanoyl, iso-C14) in the cytosol. isotetradecanoyl-Diacylglycerol kinase (EC 2.7.1.107), encoded by WP_000002907.1 or WCS_RS10555.
- 1-Acyl-sn-glycero-3-phosphoethanolamine (n-C12:0) + H2O -> laurate + sn-Glycero-3-phosphoethanolamine + H+ in the cytosol. Lysophospholipase L1 (2-acylglycerophosphoethanolamine, n-C12:0) (EC 3.1.1.5), encoded by WCS_RS11585 or WP_000487654.1.
- sn-Glycero-3-phosphoethanolamine + H2O -> Ethanolamine + Glycerol 3-phosphate + H+ in the cytosol. Glycerophosphodiester phosphodiesterase (Glycerophosphoethanolamine) (EC 3.1.4.46), encoded by (WCS_RS13460 or WP_000073613.1 or WP_000779105.1) or WCS_RS19670.
- 1-Acyl-sn-glycero-3-phosphoethanolamine (n-C14:0) + H2O -> sn-Glycero-3-phosphoethanolamine + H+ + tetradecanoate (n-C14:0) in the cytosol. Lysophospholipase L1 (2-acylglycerophosphoethanolamine, n-C14:0) (EC 3.1.1.5), encoded by WCS_RS11585 or WP_000487654.1.
- 1-Acyl-sn-glycero-3-phosphoethanolamine (n-C14:1) + H2O -> sn-Glycero-3-phosphoethanolamine + H+ + tetradecenoate (n-C14:1) in the cytosol. Lysophospholipase L1 (2-acylglycerophosphoethanolamine, n-C14:1) (EC 3.1.1.5), encoded by WCS_RS11585 or WP_000487654.1.
- 1-Acyl-sn-glycero-3-phosphoethanolamine (n-C16:0) + H2O -> sn-Glycero-3-phosphoethanolamine + H+ + Hexadecanoate (n-C16:0) in the cytosol. Lysophospholipase L1 (2-acylglycerophosphoethanolamine, n-C16:0) (EC 3.1.1.5), encoded by WP_000487654.1 or WCS_RS11585.
- 1-Acyl-sn-glycero-3-phosphoethanolamine (n-C16:1) + H2O -> sn-Glycero-3-phosphoethanolamine + H+ + Hexadecenoate (n-C16:1) in the cytosol. Lysophospholipase L1 (2-acylglycerophosphoethanolamine, n-C16:1) (EC 3.1.1.5), encoded by WCS_RS11585 or WP_000487654.1.
- 1-Acyl-sn-glycero-3-phosphoethanolamine (n-C18:0) + H2O -> sn-Glycero-3-phosphoethanolamine + H+ + octadecanoate (n-C18:0) in the cytosol. Lysophospholipase L1 (2-acylglycerophosphoethanolamine, n-C18:0) (EC 3.1.1.5), encoded by WP_000487654.1 or WCS_RS11585.
- 1-Acyl-sn-glycero-3-phosphoethanolamine (n-C18:1) + H2O -> sn-Glycero-3-phosphoethanolamine + H+ + octadecenoate (n-C18:1) in the cytosol. Lysophospholipase L1 (2-acylglycerophosphoethanolamine, n-C18:1) (EC 3.1.1.5), encoded by WCS_RS11585 or WP_000487654.1.
- 1-Acyl-sn-glycero-3-phosphoglycerol (n-C12:0) + H2O -> laurate + Glycerophosphoglycerol + H+ in the cytosol. Lysophospholipase L1 (2-acylglycerophosphoglycerol, n-C12:0) (EC 3.1.1.5), encoded by WCS_RS11585 or WP_000487654.1.
- Glycerophosphoglycerol + H2O -> Glycerol 3-phosphate + Glycerol + H+ in the cytosol. Glycerophosphodiester phosphodiesterase (Glycerophosphoglycerol) (EC 3.1.4.46), encoded by (WP_000073613.1 or WP_000779105.1 or WCS_RS13460) or WCS_RS19670.
- 1-Acyl-sn-glycero-3-phosphoglycerol (n-C14:0) + H2O -> Glycerophosphoglycerol + H+ + tetradecanoate (n-C14:0) in the cytosol. Lysophospholipase L1 (2-acylglycerophosphoglycerol, n-C14:0) (EC 3.1.1.5), encoded by WP_000487654.1 or WCS_RS11585.
- 1-Acyl-sn-glycero-3-phosphoglycerol (n-C14:1) + H2O -> Glycerophosphoglycerol + H+ + tetradecenoate (n-C14:1) in the cytosol. Lysophospholipase L1 (2-acylglycerophosphoglycerol, n-C14:1) (EC 3.1.1.5), encoded by WP_000487654.1 or WCS_RS11585.
- 1-Acyl-sn-glycero-3-phosphoglycerol (n-C16:0) + H2O -> Glycerophosphoglycerol + H+ + Hexadecanoate (n-C16:0) in the cytosol. Lysophospholipase L1 (2-acylglycerophosphoglycerol, n-C16:0) (EC 3.1.1.5), encoded by WCS_RS11585 or WP_000487654.1.
- 1-Acyl-sn-glycero-3-phosphoglycerol (n-C16:1) + H2O -> Glycerophosphoglycerol + H+ + Hexadecenoate (n-C16:1) in the cytosol. Lysophospholipase L1 (2-acylglycerophosphoglycerol, n-C16:1) (EC 3.1.1.5), encoded by WCS_RS11585 or WP_000487654.1.
- 1-Acyl-sn-glycero-3-phosphoglycerol (n-C18:0) + H2O -> Glycerophosphoglycerol + H+ + octadecanoate (n-C18:0) in the cytosol. Lysophospholipase L1 (2-acylglycerophosphoglycerol, n-C18:0) (EC 3.1.1.5), encoded by WP_000487654.1 or WCS_RS11585.
- 1-Acyl-sn-glycero-3-phosphoglycerol (n-C18:1) + H2O -> Glycerophosphoglycerol + H+ + octadecenoate (n-C18:1) in the cytosol. Lysophospholipase L1 (2-acylglycerophosphoglycerol, n-C18:1) (EC 3.1.1.5), encoded by WCS_RS11585 or WP_000487654.1.
- 2-dodecanoyl-sn-glycerol 3-phosphate + H2O -> laurate + Glycerol 3-phosphate + 2 H+ in the cytosol. Lysophospholipase L2 (2-acylglycerophosphotidate, n-C12:0) (EC 3.1.1.5), encoded by WCS_RS11585 or WP_000487654.1.
- 2-tetradecanoyl-sn-glycerol 3-phosphate + H2O -> Glycerol 3-phosphate + 2 H+ + tetradecanoate (n-C14:0) in the cytosol. Lysophospholipase L2 (2-acylglycerophosphotidate, n-C14:0) (EC 3.1.1.5), encoded by WP_000487654.1 or WCS_RS11585.
- 2-tetradec-7-enoyl-sn-glycerol 3-phosphate + H2O -> Glycerol 3-phosphate + 2 H+ + tetradecenoate (n-C14:1) in the cytosol. Lysophospholipase L2 (2-acylglycerophosphotidate, n-C14:1) (EC 3.1.1.5), encoded by WCS_RS11585 or WP_000487654.1.
- 2-hexadecanoyl-sn-glycerol 3-phosphate + H2O -> Glycerol 3-phosphate + 2 H+ + Hexadecanoate (n-C16:0) in the cytosol. Lysophospholipase L2 (2-acylglycerophosphotidate, n-C16:0) (EC 3.1.1.5), encoded by WP_000487654.1 or WCS_RS11585.
- 2-hexadec-9-enoyl-sn-glycerol 3-phosphate + H2O -> Glycerol 3-phosphate + 2 H+ + Hexadecenoate (n-C16:1) in the cytosol. Lysophospholipase L2 (2-acylglycerophosphotidate, n-C16:1) (EC 3.1.1.5), encoded by WP_000487654.1 or WCS_RS11585.
- 2-octadecanoyl-sn-glycerol 3-phosphate + H2O -> Glycerol 3-phosphate + 2 H+ + octadecanoate (n-C18:0) in the cytosol. Lysophospholipase L2 (2-acylglycerophosphotidate, n-C18:0) (EC 3.1.1.5), encoded by WP_000487654.1 or WCS_RS11585.
- 2-octadec-11-enoyl-sn-glycerol 3-phosphate + H2O -> Glycerol 3-phosphate + 2 H+ + octadecenoate (n-C18:1) in the cytosol. Lysophospholipase L2 (2-acylglycerophosphotidate, n-C18:1) (EC 3.1.1.5), encoded by WP_000487654.1 or WCS_RS11585.
- 2-Acyl-sn-glycero-3-phosphoethanolamine (n-C12:0) + H2O -> laurate + sn-Glycero-3-phosphoethanolamine + H+ in the cytosol. Lysophospholipase L2 (2-acylglycerophosphoethanolamine, n-C12:0) (EC 3.1.1.5), encoded by WCS_RS11585 or WP_000487654.1.
- 2-Acyl-sn-glycero-3-phosphoethanolamine (n-C14:0) + H2O -> sn-Glycero-3-phosphoethanolamine + H+ + tetradecanoate (n-C14:0) in the cytosol. Lysophospholipase L2 (2-acylglycerophosphoethanolamine, n-C14:0) (EC 3.1.1.5), encoded by WCS_RS11585 or WP_000487654.1.
- 2-Acyl-sn-glycero-3-phosphoethanolamine (n-C14:1) + H2O -> sn-Glycero-3-phosphoethanolamine + H+ + tetradecenoate (n-C14:1) in the cytosol. Lysophospholipase L2 (2-acylglycerophosphoethanolamine, n-C14:1) (EC 3.1.1.5), encoded by WCS_RS11585 or WP_000487654.1.
- 2-Acyl-sn-glycero-3-phosphoethanolamine (n-C16:0) + H2O -> sn-Glycero-3-phosphoethanolamine + H+ + Hexadecanoate (n-C16:0) in the cytosol. Lysophospholipase L2 (2-acylglycerophosphoethanolamine, n-C16:0) (EC 3.1.1.5), encoded by WP_000487654.1 or WCS_RS11585.
- 2-Acyl-sn-glycero-3-phosphoethanolamine (n-C16:1) + H2O -> sn-Glycero-3-phosphoethanolamine + H+ + Hexadecenoate (n-C16:1) in the cytosol. Lysophospholipase L2 (2-acylglycerophosphoethanolamine, n-C16:1) (EC 3.1.1.5), encoded by WCS_RS11585 or WP_000487654.1.
- 2-Acyl-sn-glycero-3-phosphoethanolamine (n-C18:0) + H2O -> sn-Glycero-3-phosphoethanolamine + H+ + octadecanoate (n-C18:0) in the cytosol. Lysophospholipase L2 (2-acylglycerophosphoethanolamine, n-C18:0) (EC 3.1.1.5), encoded by WP_000487654.1 or WCS_RS11585.
- 2-Acyl-sn-glycero-3-phosphoethanolamine (n-C18:1) + H2O -> sn-Glycero-3-phosphoethanolamine + H+ + octadecenoate (n-C18:1) in the cytosol. Lysophospholipase L2 (2-acylglycerophosphoethanolamine, n-C18:1) (EC 3.1.1.5), encoded by WP_000487654.1 or WCS_RS11585.
- 2-Acyl-sn-glycero-3-phosphoglycerol (n-C12:0) + H2O -> laurate + Glycerophosphoglycerol + H+ in the cytosol. Lysophospholipase L2 (2-acylglycerophosphoglycerol, n-C12:0) (EC 3.1.1.5), encoded by WCS_RS11585 or WP_000487654.1.
- 2-Acyl-sn-glycero-3-phosphoglycerol (n-C14:0) + H2O -> Glycerophosphoglycerol + H+ + tetradecanoate (n-C14:0) in the cytosol. Lysophospholipase L2 (2-acylglycerophosphoglycerol, n-C14:0) (EC 3.1.1.5), encoded by WP_000487654.1 or WCS_RS11585.
- 2-Acyl-sn-glycero-3-phosphoglycerol (n-C14:1) + H2O -> Glycerophosphoglycerol + H+ + tetradecenoate (n-C14:1) in the cytosol. Lysophospholipase L2 (2-acylglycerophosphoglycerol, n-C14:1) (EC 3.1.1.5), encoded by WP_000487654.1 or WCS_RS11585.
- 2-Acyl-sn-glycero-3-phosphoglycerol (n-C16:0) + H2O -> Glycerophosphoglycerol + H+ + Hexadecanoate (n-C16:0) in the cytosol. Lysophospholipase L2 (2-acylglycerophosphoglycerol, n-C16:0) (EC 3.1.1.5), encoded by WP_000487654.1 or WCS_RS11585.
- 2-Acyl-sn-glycero-3-phosphoglycerol (n-C16:1) + H2O -> Glycerophosphoglycerol + H+ + Hexadecenoate (n-C16:1) in the cytosol. Lysophospholipase L2 (2-acylglycerophosphoglycerol, n-C16:1) (EC 3.1.1.5), encoded by WP_000487654.1 or WCS_RS11585.
- 2-Acyl-sn-glycero-3-phosphoglycerol (n-C18:0) + H2O -> Glycerophosphoglycerol + H+ + octadecanoate (n-C18:0) in the cytosol. Lysophospholipase L2 (2-acylglycerophosphoglycerol, n-C18:0) (EC 3.1.1.5), encoded by WCS_RS11585 or WP_000487654.1.
- 2-Acyl-sn-glycero-3-phosphoglycerol (n-C18:1) + H2O -> Glycerophosphoglycerol + H+ + octadecenoate (n-C18:1) in the cytosol. Lysophospholipase L2 (2-acylglycerophosphoglycerol, n-C18:1) (EC 3.1.1.5), encoded by WP_000487654.1 or WCS_RS11585.
- H2O + Serine phosphoethanolamine <-> O-phosphonatoethanaminium(1-) + H+ + L-serine in the cytosol. Serine-phosphoethanolamine ethanolaminephosphohydrolase, encoded by WCS_RS15460.
- CTP + O-phosphonatoethanaminium(1-) + H+ -> CDP-ethanolamine(1-) + Diphosphate in the cytosol. Phosphoethanolamine Cytidyltransferase (EC 2.7.7.14), encoded by WCS_RS05820.
- 1-alkyl 2-acylglycerol + CDP-ethanolamine(1-) + H+ -> 1-alkyl 2-acylglycerol 3-phosphoethanolamine + CMP + H2O in the cytosol. Alkyl Acylglycerol Phosphoethanolamine Transferase, encoded by WCS_RS08235 or WP_000964131.1.
- S-Adenosyl-L-methionine + O-phosphonatoethanaminium(1-) <-> N-methylethanolaminium phosphate(1-) + S-Adenosyl-L-homocysteine + H+ in the cytosol. S-Adenosyl-L-Methionine:Ethanolamine-Phosphate N-Methyltransferase (EC 2.1.1.103), encoded by WP_000139048.1.
- N-methylethanolaminium phosphate(1-) + CTP + H+ <-> CDP-N-methylethanolamine + Diphosphate in the cytosol. CTP:N-methylethanolamine-phosphate cytidylyltransferase, encoded by WP_000246138.1 or WCS_RS17160.